Metabolic pathways - Streptomyces aquilus (part 1 of 10)
KEGG pathway saqu01100
Organism: Streptomyces aquilus (Prokaryotes > Bacteria > Actinomycetota > Streptomyces)
Genes are placed on KEGG's reference pathway by orthology. The organism may not use every step.
Class: Pathway map

[beta-Oxidation (module M00087, complete in this genome)]
1) Palmitoyl-CoA <=> trans-Hexadec-2-enoyl-CoA. Palmitoyl-CoA + FAD <=> trans-Hexadec-2-enoyl-CoA + FADH2 (R01279, EC 1.3.8.7, 1.3.8.8). Catalysed by acyl-CoA dehydrogenase: EJC51_11285; long-chain-acyl-CoA dehydrogenase: EJC51_19130, EJC51_39315.
2) trans-Hexadec-2-enoyl-CoA <=> (S)-3-Hydroxyhexadecanoyl-CoA. (S)-3-Hydroxyhexadecanoyl-CoA <=> trans-Hexadec-2-enoyl-CoA + H2O (R04738, EC 4.2.1.17). Catalysed by enoyl-CoA hydratase: EJC51_33420; 3-hydroxyacyl-CoA dehydrogenase / enoyl-CoA hydratase / 3-hydroxybutyryl-CoA epimerase: EJC51_39325.
3) (S)-3-Hydroxyhexadecanoyl-CoA <=> 3-Oxopalmitoyl-CoA. (S)-3-Hydroxyhexadecanoyl-CoA + NAD+ <=> 3-Oxopalmitoyl-CoA + NADH + H+ (R04737, EC 1.1.1.35). Catalysed by 3-hydroxyacyl-CoA dehydrogenase / enoyl-CoA hydratase / 3-hydroxybutyryl-CoA epimerase: EJC51_39325.
4) 3-Oxopalmitoyl-CoA <=> Tetradecanoyl-CoA + Acetyl-CoA. Tetradecanoyl-CoA + Acetyl-CoA <=> CoA + 3-Oxopalmitoyl-CoA (R03991, EC 2.3.1.16). Catalysed by acetyl-CoA acyltransferase: EJC51_13645, EJC51_15525, EJC51_09095, EJC51_35950.
5) Tetradecanoyl-CoA <=> trans-Tetradec-2-enoyl-CoA. Tetradecanoyl-CoA + FAD <=> trans-Tetradec-2-enoyl-CoA + FADH2 (R03990, EC 1.3.8.7, 1.3.8.8). Catalysed by acyl-CoA dehydrogenase: EJC51_11285; long-chain-acyl-CoA dehydrogenase: EJC51_19130, EJC51_39315.
6) trans-Tetradec-2-enoyl-CoA <=> (S)-3-Hydroxytetradecanoyl-CoA. (S)-3-Hydroxytetradecanoyl-CoA <=> trans-Tetradec-2-enoyl-CoA + H2O (R04740, EC 4.2.1.17). Catalysed by enoyl-CoA hydratase: EJC51_33420; 3-hydroxyacyl-CoA dehydrogenase / enoyl-CoA hydratase / 3-hydroxybutyryl-CoA epimerase: EJC51_39325.
7) (S)-3-Hydroxytetradecanoyl-CoA <=> 3-Oxotetradecanoyl-CoA. (S)-3-Hydroxytetradecanoyl-CoA + NAD+ <=> 3-Oxotetradecanoyl-CoA + NADH (R04739, EC 1.1.1.35). Catalysed by 3-hydroxyacyl-CoA dehydrogenase / enoyl-CoA hydratase / 3-hydroxybutyryl-CoA epimerase: EJC51_39325.
8) 3-Oxotetradecanoyl-CoA <=> Lauroyl-CoA + Acetyl-CoA. Lauroyl-CoA + Acetyl-CoA <=> CoA + 3-Oxotetradecanoyl-CoA (R03858, EC 2.3.1.16). Catalysed by acetyl-CoA acyltransferase: EJC51_13645, EJC51_15525, EJC51_09095, EJC51_35950.
9) Lauroyl-CoA <=> 2-trans-Dodecenoyl-CoA. Lauroyl-CoA + FAD <=> 2-trans-Dodecenoyl-CoA + FADH2 (R03857, EC 1.3.8.7, 1.3.8.8). Catalysed by acyl-CoA dehydrogenase: EJC51_11285; long-chain-acyl-CoA dehydrogenase: EJC51_19130, EJC51_39315.
10) 2-trans-Dodecenoyl-CoA <=> (S)-3-Hydroxydodecanoyl-CoA. (S)-3-Hydroxydodecanoyl-CoA <=> 2-trans-Dodecenoyl-CoA + H2O (R04170, EC 4.2.1.17). Catalysed by enoyl-CoA hydratase: EJC51_33420; 3-hydroxyacyl-CoA dehydrogenase / enoyl-CoA hydratase / 3-hydroxybutyryl-CoA epimerase: EJC51_39325.
11) (S)-3-Hydroxydodecanoyl-CoA <=> 3-Oxododecanoyl-CoA. (S)-3-Hydroxydodecanoyl-CoA + NAD+ <=> 3-Oxododecanoyl-CoA + NADH + H+ (R04741, EC 1.1.1.35). Catalysed by 3-hydroxyacyl-CoA dehydrogenase / enoyl-CoA hydratase / 3-hydroxybutyryl-CoA epimerase: EJC51_39325.
12) 3-Oxododecanoyl-CoA <=> Decanoyl-CoA + Acetyl-CoA. Decanoyl-CoA + Acetyl-CoA <=> CoA + 3-Oxododecanoyl-CoA (R04742, EC 2.3.1.16). Catalysed by acetyl-CoA acyltransferase: EJC51_13645, EJC51_15525, EJC51_09095, EJC51_35950.
13) Decanoyl-CoA <=> trans-Dec-2-enoyl-CoA. Decanoyl-CoA + FAD <=> trans-Dec-2-enoyl-CoA + FADH2 (R04754, EC 1.3.8.7, 1.3.8.8). Catalysed by acyl-CoA dehydrogenase: EJC51_11285; long-chain-acyl-CoA dehydrogenase: EJC51_19130, EJC51_39315.
14) trans-Dec-2-enoyl-CoA <=> (S)-Hydroxydecanoyl-CoA. (S)-Hydroxydecanoyl-CoA <=> trans-Dec-2-enoyl-CoA + H2O (R04744, EC 4.2.1.17). Catalysed by enoyl-CoA hydratase: EJC51_33420; 3-hydroxyacyl-CoA dehydrogenase / enoyl-CoA hydratase / 3-hydroxybutyryl-CoA epimerase: EJC51_39325.
15) (S)-Hydroxydecanoyl-CoA <=> 3-Oxodecanoyl-CoA. Reaction R04743. No gene is listed for this step.
16) 3-Oxodecanoyl-CoA <=> Octanoyl-CoA + Acetyl-CoA. Octanoyl-CoA + Acetyl-CoA <=> CoA + 3-Oxodecanoyl-CoA (R03778, EC 2.3.1.16). Catalysed by acetyl-CoA acyltransferase: EJC51_13645, EJC51_15525, EJC51_09095, EJC51_35950.
17) Octanoyl-CoA <=> trans-Oct-2-enoyl-CoA. Octanoyl-CoA + FAD <=> trans-Oct-2-enoyl-CoA + FADH2 (R03777, EC 1.3.8.7, 1.3.8.8). Catalysed by acyl-CoA dehydrogenase: EJC51_11285; long-chain-acyl-CoA dehydrogenase: EJC51_19130, EJC51_39315.
18) trans-Oct-2-enoyl-CoA <=> (S)-3-Hydroxyoctanoyl-CoA. (S)-3-Hydroxyoctanoyl-CoA <=> trans-Oct-2-enoyl-CoA + H2O (R04746, EC 4.2.1.17). Catalysed by enoyl-CoA hydratase: EJC51_33420; 3-hydroxyacyl-CoA dehydrogenase / enoyl-CoA hydratase / 3-hydroxybutyryl-CoA epimerase: EJC51_39325.
19) (S)-3-Hydroxyoctanoyl-CoA <=> 3-Oxooctanoyl-CoA. (S)-3-Hydroxyoctanoyl-CoA + NAD+ <=> 3-Oxooctanoyl-CoA + NADH + H+ (R04745, EC 1.1.1.35). Catalysed by 3-hydroxyacyl-CoA dehydrogenase / enoyl-CoA hydratase / 3-hydroxybutyryl-CoA epimerase: EJC51_39325.
20) 3-Oxooctanoyl-CoA <=> Hexanoyl-CoA + Acetyl-CoA. Hexanoyl-CoA + Acetyl-CoA <=> CoA + 3-Oxooctanoyl-CoA (R04747, EC 2.3.1.16). Catalysed by acetyl-CoA acyltransferase: EJC51_13645, EJC51_15525, EJC51_09095, EJC51_35950.
21) Hexanoyl-CoA <=> trans-Hex-2-enoyl-CoA. Hexanoyl-CoA + FAD <=> trans-Hex-2-enoyl-CoA + FADH2 (R04751, EC 1.3.8.1, 1.3.8.7, 1.3.8.8). Catalysed by butyryl-CoA dehydrogenase: EJC51_11365; acyl-CoA dehydrogenase: EJC51_11285; long-chain-acyl-CoA dehydrogenase: EJC51_19130, EJC51_39315.
22) trans-Hex-2-enoyl-CoA <=> (S)-Hydroxyhexanoyl-CoA. (S)-Hydroxyhexanoyl-CoA <=> trans-Hex-2-enoyl-CoA + H2O (R04749, EC 4.2.1.17). Catalysed by enoyl-CoA hydratase: EJC51_33420; 3-hydroxyacyl-CoA dehydrogenase / enoyl-CoA hydratase / 3-hydroxybutyryl-CoA epimerase: EJC51_39325.
23) (S)-Hydroxyhexanoyl-CoA <=> 3-Oxohexanoyl-CoA. (S)-Hydroxyhexanoyl-CoA + NAD+ <=> 3-Oxohexanoyl-CoA + NADH + H+ (R04748, EC 1.1.1.35). Catalysed by 3-hydroxyacyl-CoA dehydrogenase / enoyl-CoA hydratase / 3-hydroxybutyryl-CoA epimerase: EJC51_39325.
24) 3-Oxohexanoyl-CoA <=> Butanoyl-CoA + Acetyl-CoA. Acetyl-CoA + Butanoyl-CoA <=> CoA + 3-Oxohexanoyl-CoA (R01177, EC 2.3.1.16, 2.3.1.9). Catalysed by acetyl-CoA C-acetyltransferase: EJC51_00625, EJC51_06290, EJC51_13645, EJC51_15525, EJC51_21040, EJC51_28205, EJC51_33005, EJC51_39320; acetyl-CoA acyltransferase: EJC51_13645, EJC51_15525, EJC51_09095, EJC51_35950.
25) Butanoyl-CoA <=> Crotonoyl-CoA. Butanoyl-CoA + FAD <=> FADH2 + Crotonoyl-CoA (R01175, EC 1.3.8.1, 1.3.8.7). Catalysed by butyryl-CoA dehydrogenase: EJC51_11365; acyl-CoA dehydrogenase: EJC51_11285.
26) Crotonoyl-CoA <=> (S)-3-Hydroxybutanoyl-CoA. (S)-3-Hydroxybutanoyl-CoA <=> Crotonoyl-CoA + H2O (R03026, EC 4.2.1.150, 4.2.1.17). Catalysed by enoyl-CoA hydratase: EJC51_33420; short-chain-enoyl-CoA hydratase: EJC51_02425; 3-hydroxyacyl-CoA dehydrogenase / enoyl-CoA hydratase / 3-hydroxybutyryl-CoA epimerase: EJC51_39325.
27) (S)-3-Hydroxybutanoyl-CoA <=> Acetoacetyl-CoA. (S)-3-Hydroxybutanoyl-CoA + NAD+ <=> Acetoacetyl-CoA + NADH + H+ (R01975, EC 1.1.1.35). Catalysed by 3-hydroxyacyl-CoA dehydrogenase / enoyl-CoA hydratase / 3-hydroxybutyryl-CoA epimerase: EJC51_39325.
28) Acetoacetyl-CoA <=> Acetyl-CoA. 2 Acetyl-CoA <=> CoA + Acetoacetyl-CoA (R00238, EC 2.3.1.16, 2.3.1.9). Catalysed by acetyl-CoA C-acetyltransferase: EJC51_00625, EJC51_06290, EJC51_13645, EJC51_15525, EJC51_21040, EJC51_28205, EJC51_33005, EJC51_39320; acetyl-CoA acyltransferase: EJC51_13645, EJC51_15525, EJC51_09095, EJC51_35950.

[Pentose phosphate pathway (Pentose phosphate cycle) (module M00004, complete in this genome)]
1) beta-D-Glucose 6-phosphate <=> D-Glucono-1,5-lactone 6-phosphate. beta-D-Glucose 6-phosphate + NADP+ <=> D-Glucono-1,5-lactone 6-phosphate + NADPH + H+ (R02736, EC 1.1.1.363, 1.1.1.49). Catalysed by glucose-6-phosphate 1-dehydrogenase: EJC51_12895, EJC51_38770. Alternatively: beta-D-Glucose 6-phosphate + NAD+ <=> D-Glucono-1,5-lactone 6-phosphate + NADH + H+ (R10907, EC 1.1.1.363). Catalysed by glucose-6-phosphate 1-dehydrogenase: EJC51_12895, EJC51_38770.
2) D-Glucono-1,5-lactone 6-phosphate <=> 6-Phospho-D-gluconate. D-Glucono-1,5-lactone 6-phosphate + H2O <=> 6-Phospho-D-gluconate (R02035, EC 3.1.1.31). Catalysed by 6-phosphogluconolactonase: pgl (EJC51_12905); 6-phosphogluconolactonase: EJC51_41105.
3) 6-Phospho-D-gluconate <=> D-Ribulose 5-phosphate. 6-Phospho-D-gluconate + NADP+ <=> D-Ribulose 5-phosphate + CO2 + NADPH + H+ (R01528, EC 1.1.1.44). Catalysed by 6-phosphogluconate dehydrogenase: gndA (EJC51_06805), gnd (EJC51_24770), gnd (EJC51_38755), gndA (EJC51_40355). Alternatively: 6-Phospho-D-gluconate + NAD+ <=> D-Ribulose 5-phosphate + CO2 + NADH + H+ (R10221, EC 1.1.1.343). Catalysed by 6-phosphogluconate dehydrogenase: gndA, gnd.
4) D-Ribulose 5-phosphate <=> D-Xylulose 5-phosphate (R01529, EC 5.1.3.1). Catalysed by ribulose-phosphate 3-epimerase: rpe (EJC51_09905).
5) From the product of step 3: D-Ribulose 5-phosphate <=> D-Ribose 5-phosphate. D-Ribose 5-phosphate <=> D-Ribulose 5-phosphate (R01056, EC 5.3.1.6). Catalysed by ribose 5-phosphate isomerase B: EJC51_07300, EJC51_17325.
6) D-Ribose 5-phosphate + D-Xylulose 5-phosphate <=> Sedoheptulose 7-phosphate + D-Glyceraldehyde 3-phosphate. Sedoheptulose 7-phosphate + D-Glyceraldehyde 3-phosphate <=> D-Ribose 5-phosphate + D-Xylulose 5-phosphate (R01641, EC 2.2.1.1). Catalysed by transketolase: EJC51_12885, EJC51_37985, EJC51_38780, EJC51_41800.
7) Sedoheptulose 7-phosphate + D-Glyceraldehyde 3-phosphate <=> D-Erythrose 4-phosphate + D-Fructose 6-phosphate (R08575, EC 2.2.1.2). Catalysed by transaldolase: tal (EJC51_12890), EJC51_24845, tal (EJC51_38775).
8) D-Erythrose 4-phosphate + D-Xylulose 5-phosphate <=> D-Fructose 6-phosphate + D-Glyceraldehyde 3-phosphate. D-Fructose 6-phosphate + D-Glyceraldehyde 3-phosphate <=> D-Erythrose 4-phosphate + D-Xylulose 5-phosphate (R01067, EC 2.2.1.1). Catalysed by transketolase: EJC51_12885, EJC51_37985, EJC51_38780, EJC51_41800.
9) D-Fructose 6-phosphate <=> alpha-D-Glucose 6-phosphate. alpha-D-Glucose 6-phosphate <=> D-Fructose 6-phosphate (R13199, EC 5.3.1.9). Catalysed by glucose-6-phosphate isomerase: EJC51_12915, EJC51_38760.
10) alpha-D-Glucose 6-phosphate <=> beta-D-Glucose 6-phosphate (R02739, EC 5.3.1.9). Catalysed by glucose-6-phosphate isomerase: EJC51_12915, EJC51_38760.

[Valine/isoleucine biosynthesis, pyruvate => valine / 2-oxobutanoate => isoleucine (module M00019, complete in this genome)]
1) Pyruvate <=> (S)-2-Acetolactate. (S)-2-Acetolactate + CO2 <=> 2 Pyruvate (R00226, EC 2.2.1.6). Catalysed by acetolactate synthase I/II/III large subunit: EJC51_19095, EJC51_33720; acetolactate synthase I/III small subunit: ilvN (EJC51_33725).
2) (S)-2-Acetolactate <=> 3-Hydroxy-3-methyl-2-oxobutanoic acid (R05071, EC 1.1.1.86). Catalysed by ketol-acid reductoisomerase: ilvC (EJC51_01600), EJC51_07290, ilvC (EJC51_33730).
3) 3-Hydroxy-3-methyl-2-oxobutanoic acid => (R)-2,3-Dihydroxy-3-methylbutanoate. (R)-2,3-Dihydroxy-3-methylbutanoate + NADP+ <=> 3-Hydroxy-3-methyl-2-oxobutanoic acid + NADPH + H+ (R04440, EC 1.1.1.86). Catalysed by ketol-acid reductoisomerase: ilvC, EJC51_07290.
* Alternative to steps 2-3: (S)-2-Acetolactate => (R)-2,3-Dihydroxy-3-methylbutanoate. (R)-2,3-Dihydroxy-3-methylbutanoate + NADP+ <=> (S)-2-Acetolactate + NADPH + H+ (R04439, EC 1.1.1.86). Catalysed by ketol-acid reductoisomerase: ilvC, EJC51_07290.
4) (R)-2,3-Dihydroxy-3-methylbutanoate <=> 3-Methyl-2-oxobutanoic acid. (R)-2,3-Dihydroxy-3-methylbutanoate <=> 3-Methyl-2-oxobutanoic acid + H2O (R04441, EC 4.2.1.9). Catalysed by dihydroxy-acid dehydratase: EJC51_27595.
5) 3-Methyl-2-oxobutanoic acid <=> L-Valine. L-Valine + 2-Oxoglutarate <=> 3-Methyl-2-oxobutanoic acid + L-Glutamate (R01214, EC 2.6.1.42). Catalysed by branched-chain amino acid aminotransferase: EJC51_10320, EJC51_33815.
6) New starting compound: 2-Oxobutanoate <=> (S)-2-Aceto-2-hydroxybutanoate. Pyruvate + 2-Oxobutanoate <=> (S)-2-Aceto-2-hydroxybutanoate + CO2 (R08648, EC 2.2.1.6). Catalysed by acetolactate synthase I/II/III large subunit: EJC51_19095, EJC51_33720; acetolactate synthase I/III small subunit: ilvN.
7) (S)-2-Aceto-2-hydroxybutanoate <=> (R)-3-Hydroxy-3-methyl-2-oxopentanoate (R05069, EC 1.1.1.86). Catalysed by ketol-acid reductoisomerase: ilvC, EJC51_07290.
8) (R)-3-Hydroxy-3-methyl-2-oxopentanoate => (R)-2,3-Dihydroxy-3-methylpentanoate. (R)-2,3-Dihydroxy-3-methylpentanoate + NADP+ <=> (R)-3-Hydroxy-3-methyl-2-oxopentanoate + NADPH + H+ (R05068, EC 1.1.1.86). Catalysed by ketol-acid reductoisomerase: ilvC, EJC51_07290.
9) (R)-2,3-Dihydroxy-3-methylpentanoate <=> (S)-3-Methyl-2-oxopentanoic acid. (R)-2,3-Dihydroxy-3-methylpentanoate <=> (S)-3-Methyl-2-oxopentanoic acid + H2O (R05070, EC 4.2.1.9). Catalysed by dihydroxy-acid dehydratase: EJC51_27595.
10) (S)-3-Methyl-2-oxopentanoic acid <=> L-Isoleucine. L-Isoleucine + 2-Oxoglutarate <=> (S)-3-Methyl-2-oxopentanoic acid + L-Glutamate (R02199, EC 2.6.1.42). Catalysed by branched-chain amino acid aminotransferase: EJC51_10320, EJC51_33815.

[De novo purine biosynthesis, PRPP + glutamine => IMP (module M00048, complete in this genome)]
1) 5-Phospho-alpha-D-ribose 1-diphosphate + L-Glutamine <=> 5-Phosphoribosylamine. 5-Phosphoribosylamine + Diphosphate + L-Glutamate <=> L-Glutamine + 5-Phospho-alpha-D-ribose 1-diphosphate + H2O (R01072, EC 2.4.2.14). Catalysed by amidophosphoribosyltransferase: EJC51_23870.
2) 5-Phosphoribosylamine <=> 5'-Phosphoribosylglycinamide. ATP + 5-Phosphoribosylamine + Glycine <=> ADP + Orthophosphate + 5'-Phosphoribosylglycinamide (R04144, EC 6.3.4.13). Catalysed by phosphoribosylamine---glycine ligase: purD (EJC51_23965).
3) 5'-Phosphoribosylglycinamide <=> 5'-Phosphoribosyl-N-formylglycinamide. 10-Formyltetrahydrofolate + 5'-Phosphoribosylglycinamide <=> Tetrahydrofolate + 5'-Phosphoribosyl-N-formylglycinamide (R04325, EC 2.1.2.2). Catalysed by phosphoribosylglycinamide formyltransferase 1: EJC51_29850.
4) 5'-Phosphoribosyl-N-formylglycinamide <=> 2-(Formamido)-N1-(5'-phosphoribosyl)acetamidine. ATP + 5'-Phosphoribosyl-N-formylglycinamide + L-Glutamine + H2O <=> ADP + Orthophosphate + 2-(Formamido)-N1-(5'-phosphoribosyl)acetamidine + L-Glutamate (R04463, EC 6.3.5.3). Catalysed by phosphoribosylformylglycinamidine synthase subunit PurS: purS (EJC51_23905); phosphoribosylformylglycinamidine synthase subunit PurQ / glutaminase: purQ (EJC51_23900); phosphoribosylformylglycinamidine synthase subunit PurL: purL (EJC51_23895).
5) 2-(Formamido)-N1-(5'-phosphoribosyl)acetamidine <=> Aminoimidazole ribotide. ATP + 2-(Formamido)-N1-(5'-phosphoribosyl)acetamidine <=> ADP + Orthophosphate + Aminoimidazole ribotide (R04208, EC 6.3.3.1). Catalysed by phosphoribosylformylglycinamidine cyclo-ligase: EJC51_23865.
6) Aminoimidazole ribotide <=> 5-Carboxyamino-1-(5-phospho-D-ribosyl)imidazole. ATP + Aminoimidazole ribotide + HCO3- <=> ADP + Orthophosphate + 5-Carboxyamino-1-(5-phospho-D-ribosyl)imidazole (R07404, EC 6.3.4.18). Catalysed by 5-(carboxyamino)imidazole ribonucleotide synthase: EJC51_20860.
7) 5-Carboxyamino-1-(5-phospho-D-ribosyl)imidazole <=> 1-(5-Phospho-D-ribosyl)-5-amino-4-imidazolecarboxylate (R07405, EC 5.4.99.18). Catalysed by 5-(carboxyamino)imidazole ribonucleotide mutase: purE (EJC51_20855).
8) 1-(5-Phospho-D-ribosyl)-5-amino-4-imidazolecarboxylate <=> 1-(5'-Phosphoribosyl)-5-amino-4-(N-succinocarboxamide)-imidazole. ATP + 1-(5-Phospho-D-ribosyl)-5-amino-4-imidazolecarboxylate + L-Aspartate <=> ADP + Orthophosphate + 1-(5'-Phosphoribosyl)-5-amino-4-(N-succinocarboxamide)-imidazole (R04591, EC 6.3.2.6). Catalysed by phosphoribosylaminoimidazole-succinocarboxamide synthase: EJC51_23950.
9) 1-(5'-Phosphoribosyl)-5-amino-4-(N-succinocarboxamide)-imidazole <=> 1-(5'-Phosphoribosyl)-5-amino-4-imidazolecarboxamide. 1-(5'-Phosphoribosyl)-5-amino-4-(N-succinocarboxamide)-imidazole <=> Fumarate + 1-(5'-Phosphoribosyl)-5-amino-4-imidazolecarboxamide (R04559, EC 4.3.2.2). Catalysed by adenylosuccinate lyase: EJC51_08750.
10) 1-(5'-Phosphoribosyl)-5-amino-4-imidazolecarboxamide <=> 1-(5'-Phosphoribosyl)-5-formamido-4-imidazolecarboxamide. 10-Formyltetrahydrofolate + 1-(5'-Phosphoribosyl)-5-amino-4-imidazolecarboxamide <=> Tetrahydrofolate + 1-(5'-Phosphoribosyl)-5-formamido-4-imidazolecarboxamide (R04560, EC 2.1.2.3). Catalysed by phosphoribosylaminoimidazolecarboxamide formyltransferase / IMP cyclohydrolase: purH (EJC51_29855).
11) 1-(5'-Phosphoribosyl)-5-formamido-4-imidazolecarboxamide <=> IMP. IMP + H2O <=> 1-(5'-Phosphoribosyl)-5-formamido-4-imidazolecarboxamide (R01127, EC 3.5.4.10). Catalysed by phosphoribosylaminoimidazolecarboxamide formyltransferase / IMP cyclohydrolase: purH.

[Glycolysis (Embden-Meyerhof pathway), glucose => pyruvate (module M00001, complete in this genome)]
1) alpha-D-Glucose <=> alpha-D-Glucose 6-phosphate. ATP + alpha-D-Glucose <=> ADP + alpha-D-Glucose 6-phosphate (R01786, EC 2.7.1.2). Catalysed by glucokinase: EJC51_07655, EJC51_14275, EJC51_22885, EJC51_37560. Alternatively: Polyphosphate + alpha-D-Glucose <=> Polyphosphate + alpha-D-Glucose 6-phosphate (R02189, EC 2.7.1.63). Catalysed by polyphosphate glucokinase: EJC51_31265.
2) alpha-D-Glucose 6-phosphate <=> D-Fructose 6-phosphate. Reaction R13199 (EJC51_12915, EJC51_38760), as in step 9 of module M00004.
3) D-Fructose 6-phosphate <=> D-Fructose 1,6-bisphosphate. ATP + D-Fructose 6-phosphate <=> ADP + D-Fructose 1,6-bisphosphate (R00756, EC 2.7.1.11). Catalysed by ATP-dependent phosphofructokinase / diphosphate-dependent phosphofructokinase: EJC51_08510, EJC51_14240, EJC51_33165.
4) D-Fructose 1,6-bisphosphate <=> Glycerone phosphate + D-Glyceraldehyde 3-phosphate (R01068, EC 4.1.2.13). Catalysed by fructose-bisphosphate aldolase, class II: EJC51_07330, EJC51_26370; fructose-bisphosphate aldolase, class I: EJC51_04575.
5) Glycerone phosphate <=> D-Glyceraldehyde 3-phosphate. D-Glyceraldehyde 3-phosphate <=> Glycerone phosphate (R01015, EC 5.3.1.1). Catalysed by triosephosphate isomerase (TIM): EJC51_12935.
6) D-Glyceraldehyde 3-phosphate <=> 3-Phospho-D-glyceroyl phosphate. D-Glyceraldehyde 3-phosphate + Orthophosphate + NAD+ <=> 3-Phospho-D-glyceroyl phosphate + NADH + H+ (R01061, EC 1.2.1.12). Catalysed by glyceraldehyde 3-phosphate dehydrogenase (phosphorylating): gap (EJC51_04075), gap (EJC51_04835), EJC51_06810, gap (EJC51_12945).
7) 3-Phospho-D-glyceroyl phosphate <=> 3-Phospho-D-glycerate. ATP + 3-Phospho-D-glycerate <=> ADP + 3-Phospho-D-glyceroyl phosphate (R01512, EC 2.7.2.3). Catalysed by phosphoglycerate kinase: EJC51_12940.
8) 3-Phospho-D-glycerate <=> 2-Phospho-D-glycerate. 2-Phospho-D-glycerate <=> 3-Phospho-D-glycerate (R01518, EC 5.4.2.11). Catalysed by 2,3-bisphosphoglycerate-dependent phosphoglycerate mutase: EJC51_23190.
9) 2-Phospho-D-glycerate <=> Phosphoenolpyruvate. 2-Phospho-D-glycerate <=> Phosphoenolpyruvate + H2O (R00658, EC 4.2.1.11). Catalysed by enolase 1/2/3: EJC51_21120.
10) Phosphoenolpyruvate <=> Pyruvate. ATP + Pyruvate <=> ADP + Phosphoenolpyruvate (R00200, EC 2.7.1.40). Catalysed by pyruvate kinase: pyk (EJC51_13550), pyk (EJC51_33150).

[Histidine biosynthesis, PRPP => histidine (module M00026, complete in this genome)]
1) 5-Phospho-alpha-D-ribose 1-diphosphate <=> 1-(5-Phospho-D-ribosyl)-ATP. 1-(5-Phospho-D-ribosyl)-ATP + Diphosphate <=> ATP + 5-Phospho-alpha-D-ribose 1-diphosphate (R01071, EC 2.4.2.17). Catalysed by ATP phosphoribosyltransferase: EJC51_09765.
2) 1-(5-Phospho-D-ribosyl)-ATP <=> Phosphoribosyl-AMP. 1-(5-Phospho-D-ribosyl)-ATP + H2O <=> Phosphoribosyl-AMP + Diphosphate (R04035, EC 3.6.1.31). Catalysed by phosphoribosyl-ATP pyrophosphohydrolase: EJC51_09770.
3) Phosphoribosyl-AMP <=> 5-(5-Phospho-D-ribosylaminoformimino)-1-(5-phosphoribosyl)-imidazole-4-carboxamide. Phosphoribosyl-AMP + H2O <=> 5-(5-Phospho-D-ribosylaminoformimino)-1-(5-phosphoribosyl)-imidazole-4-carboxamide (R04037, EC 3.5.4.19). Catalysed by phosphoribosyl-AMP cyclohydrolase: hisI (EJC51_13830).
4) 5-(5-Phospho-D-ribosylaminoformimino)-1-(5-phosphoribosyl)-imidazole-4-carboxamide <=> N-(5'-Phospho-D-1'-ribulosylformimino)-5-amino-1-(5''-phospho-D-ribosyl)-4-imidazolecarboxamide (R04640, EC 5.3.1.16). Catalysed by phosphoribosyl isomerase A: priA (EJC51_13860).
5) N-(5'-Phospho-D-1'-ribulosylformimino)-5-amino-1-(5''-phospho-D-ribosyl)-4-imidazolecarboxamide <=> D-erythro-1-(Imidazol-4-yl)glycerol 3-phosphate. N-(5'-Phospho-D-1'-ribulosylformimino)-5-amino-1-(5''-phospho-D-ribosyl)-4-imidazolecarboxamide + L-Glutamine <=> D-erythro-1-(Imidazol-4-yl)glycerol 3-phosphate + 1-(5'-Phosphoribosyl)-5-amino-4-imidazolecarboxamide + L-Glutamate (R04558, EC 4.3.2.10). Catalysed by imidazole glycerol-phosphate synthase subunit HisF: hisF (EJC51_13850); imidazole glycerol-phosphate synthase subunit HisH: hisH (EJC51_13865).
6) D-erythro-1-(Imidazol-4-yl)glycerol 3-phosphate <=> 3-(Imidazol-4-yl)-2-oxopropyl phosphate. D-erythro-1-(Imidazol-4-yl)glycerol 3-phosphate <=> 3-(Imidazol-4-yl)-2-oxopropyl phosphate + H2O (R03457, EC 4.2.1.19). Catalysed by imidazoleglycerol-phosphate dehydratase: hisB (EJC51_13870).
7) 3-(Imidazol-4-yl)-2-oxopropyl phosphate <=> L-Histidinol phosphate. L-Histidinol phosphate + 2-Oxoglutarate <=> 3-(Imidazol-4-yl)-2-oxopropyl phosphate + L-Glutamate (R03243, EC 2.6.1.9). Catalysed by histidinol-phosphate aminotransferase: EJC51_12425, EJC51_13875, hisC (EJC51_24480).
8) L-Histidinol phosphate <=> L-Histidinol. L-Histidinol phosphate + H2O <=> L-Histidinol + Orthophosphate (R03013, EC 3.1.3.15). Catalysed by histidinol-phosphatase: hisN (EJC51_32065).
9) L-Histidinol <=> L-Histidinal. L-Histidinol + NAD+ <=> L-Histidinal + NADH + H+ (R03012, EC 1.1.1.23). Catalysed by histidinol dehydrogenase: hisD (EJC51_13880).
10) L-Histidinal <=> L-Histidine. L-Histidinal + H2O + NAD+ <=> L-Histidine + NADH + H+ (R01163, EC 1.1.1.23). Catalysed by histidinol dehydrogenase: hisD.

[Lysine biosynthesis, succinyl-DAP pathway, aspartate => lysine (module M00016, complete in this genome)]
1) L-Aspartate <=> 4-Phospho-L-aspartate. ATP + L-Aspartate <=> ADP + 4-Phospho-L-aspartate (R00480, EC 2.7.2.4). Catalysed by aspartate kinase: EJC51_26695.
2) 4-Phospho-L-aspartate <=> L-Aspartate 4-semialdehyde. L-Aspartate 4-semialdehyde + Orthophosphate + NADP+ <=> 4-Phospho-L-aspartate + NADPH + H+ (R02291, EC 1.2.1.11). Catalysed by aspartate-semialdehyde dehydrogenase: EJC51_17515, EJC51_26700.
3) L-Aspartate 4-semialdehyde <=> (2S,4S)-4-Hydroxy-2,3,4,5-tetrahydrodipicolinate. L-Aspartate 4-semialdehyde + Pyruvate <=> (2S,4S)-4-Hydroxy-2,3,4,5-tetrahydrodipicolinate + H2O (R10147, EC 4.3.3.7). Catalysed by 4-hydroxy-tetrahydrodipicolinate synthase: EJC51_12615, dapA (EJC51_12745), dapA (EJC51_34795).
4) (2S,4S)-4-Hydroxy-2,3,4,5-tetrahydrodipicolinate <=> 2,3,4,5-Tetrahydrodipicolinate. 2,3,4,5-Tetrahydrodipicolinate + NAD+ + H2O <=> (2S,4S)-4-Hydroxy-2,3,4,5-tetrahydrodipicolinate + NADH + H+ (R04198, EC 1.17.1.8). Catalysed by 4-hydroxy-tetrahydrodipicolinate reductase: EJC51_34770. Alternatively: 2,3,4,5-Tetrahydrodipicolinate + NADP+ + H2O <=> (2S,4S)-4-Hydroxy-2,3,4,5-tetrahydrodipicolinate + NADPH + H+ (R04199, EC 1.17.1.8). Catalysed by 4-hydroxy-tetrahydrodipicolinate reductase: EJC51_34770.
5) 2,3,4,5-Tetrahydrodipicolinate <=> N-Succinyl-2-L-amino-6-oxoheptanedioate. Succinyl-CoA + 2,3,4,5-Tetrahydrodipicolinate + H2O <=> CoA + N-Succinyl-2-L-amino-6-oxoheptanedioate (R04365, EC 2.3.1.117). Catalysed by 2,3,4,5-tetrahydropyridine-2,6-dicarboxylate N-succinyltransferase: dapD (EJC51_12770).
6) N-Succinyl-2-L-amino-6-oxoheptanedioate <=> N-Succinyl-LL-2,6-diaminoheptanedioate. N-Succinyl-LL-2,6-diaminoheptanedioate + 2-Oxoglutarate <=> N-Succinyl-2-L-amino-6-oxoheptanedioate + L-Glutamate (R04475, EC 2.6.1.17). Catalysed by acetylornithine/N-succinyldiaminopimelate aminotransferase: EJC51_10535; N-succinyldiaminopimelate aminotransferase: dapC (EJC51_26315).
7) N-Succinyl-LL-2,6-diaminoheptanedioate <=> LL-2,6-Diaminoheptanedioate. N-Succinyl-LL-2,6-diaminoheptanedioate + H2O <=> Succinate + LL-2,6-Diaminoheptanedioate (R02734, EC 3.5.1.18). Catalysed by succinyl-diaminopimelate desuccinylase: EJC51_31665.
8) LL-2,6-Diaminoheptanedioate <=> meso-2,6-Diaminoheptanedioate (R02735, EC 5.1.1.7). Catalysed by diaminopimelate epimerase: EJC51_35070.
9) meso-2,6-Diaminoheptanedioate <=> L-Lysine. meso-2,6-Diaminoheptanedioate <=> L-Lysine + CO2 (R00451, EC 4.1.1.20). Catalysed by diaminopimelate decarboxylase: lysA (EJC51_03090), EJC51_20950, lysA (EJC51_32770), EJC51_41735, EJC51_46690.

[Cobalamin biosynthesis, cobyrinate a,c-diamide => cobalamin (module M00122, complete in this genome)]
1) Cob(II)yrinate a,c diamide <=> Adenosyl cobyrinate a,c diamide. 2 ATP + 2 Cob(II)yrinate a,c diamide + [Reduced NADPH---hemoprotein reductase] <=> 2 Triphosphate + 2 Adenosyl cobyrinate a,c diamide + [Oxidized NADPH---hemoprotein reductase] (R12184, EC 2.5.1.17). Catalysed by cob(I)alamin adenosyltransferase: EJC51_32910; cob(I)alamin adenosyltransferase: cobO (EJC51_12380).
2) Adenosyl cobyrinate a,c diamide <=> Adenosyl cobyrinate hexaamide. Adenosyl cobyrinate a,c diamide + 4 L-Glutamine + 4 ATP + 4 H2O <=> Adenosyl cobyrinate hexaamide + 4 L-Glutamate + 4 Orthophosphate + 4 ADP (R05225, EC 6.3.5.10). Catalysed by adenosylcobyric acid synthase: EJC51_12365.
3) Adenosyl cobyrinate hexaamide <=> Adenosyl cobinamide. ATP + Adenosyl cobyrinate hexaamide + (R)-1-Aminopropan-2-ol <=> ADP + Orthophosphate + Adenosyl cobinamide (R07302, EC 6.3.1.10). Catalysed by adenosylcobinamide-phosphate synthase: EJC51_12360.
4) Adenosyl cobinamide <=> Adenosyl cobinamide phosphate. Adenosyl cobinamide + ATP <=> Adenosyl cobinamide phosphate + ADP (R05221, EC 2.7.1.156). Catalysed by adenosylcobinamide kinase / adenosylcobinamide-phosphate guanylyltransferase: EJC51_14505. Alternatively: Adenosyl cobinamide + GTP <=> Adenosyl cobinamide phosphate + GDP (R06558, EC 2.7.1.156). Catalysed by adenosylcobinamide kinase / adenosylcobinamide-phosphate guanylyltransferase: EJC51_14505.
* Alternative to steps 3-4: Adenosyl cobyrinate hexaamide <=> Adenosyl cobinamide phosphate. Adenosyl cobyrinate hexaamide + D-1-Aminopropan-2-ol O-phosphate + ATP <=> Adenosyl cobinamide phosphate + ADP + Orthophosphate (R06529, EC 6.3.1.10). Catalysed by adenosylcobinamide-phosphate synthase: EJC51_12360.
5) Adenosyl cobinamide phosphate <=> Adenosine-GDP-cobinamide. Adenosyl cobinamide phosphate + GTP <=> Adenosine-GDP-cobinamide + Diphosphate (R05222, EC 2.7.7.62). Catalysed by adenosylcobinamide kinase / adenosylcobinamide-phosphate guanylyltransferase: EJC51_14505.
6) New starting compound: Dimethylbenzimidazole <=> N1-(5-Phospho-alpha-D-ribosyl)-5,6-dimethylbenzimidazole. Nicotinate D-ribonucleotide + Dimethylbenzimidazole <=> Nicotinate + N1-(5-Phospho-alpha-D-ribosyl)-5,6-dimethylbenzimidazole + H+ (R04148, EC 2.4.2.21). Catalysed by nicotinate-nucleotide--dimethylbenzimidazole phosphoribosyltransferase: cobT (EJC51_10390), cobT (EJC51_14515).
7) N1-(5-Phospho-alpha-D-ribosyl)-5,6-dimethylbenzimidazole <=> alpha-Ribazole. N1-(5-Phospho-alpha-D-ribosyl)-5,6-dimethylbenzimidazole + H2O <=> alpha-Ribazole + Orthophosphate (R04594, EC 3.1.3.73). Catalysed by ribonuclease H / adenosylcobalamin/alpha-ribazole phosphatase: EJC51_15305.
8) Adenosine-GDP-cobinamide + alpha-Ribazole <=> Cobamide coenzyme. Cobamide coenzyme + GMP <=> Adenosine-GDP-cobinamide + alpha-Ribazole (R05223, EC 2.7.8.26). Catalysed by adenosylcobinamide-GDP ribazoletransferase: EJC51_14535.

[Gluconeogenesis, oxaloacetate => fructose-6P (module M00003, complete in this genome)]
1) Oxaloacetate <=> Phosphoenolpyruvate. GTP + Oxaloacetate <=> GDP + Phosphoenolpyruvate + CO2 (R00431, EC 4.1.1.32). Catalysed by phosphoenolpyruvate carboxykinase (GTP): EJC51_30780. Alternatively: ITP + Oxaloacetate <=> IDP + Phosphoenolpyruvate + CO2 (R00726, EC 4.1.1.32). Catalysed by phosphoenolpyruvate carboxykinase (GTP): EJC51_30780.
2) Phosphoenolpyruvate <=> 2-Phospho-D-glycerate. Reaction R00658 (EJC51_21120), as in step 9 of module M00001.
3) 2-Phospho-D-glycerate <=> 3-Phospho-D-glycerate. Reaction R01518 (EJC51_23190), as in step 8 of module M00001.
4) 3-Phospho-D-glycerate <=> 3-Phospho-D-glyceroyl phosphate. Reaction R01512 (EJC51_12940), as in step 7 of module M00001.
5) 3-Phospho-D-glyceroyl phosphate <=> D-Glyceraldehyde 3-phosphate. Reaction R01061 (gap, EJC51_06810), as in step 6 of module M00001.
6) D-Glyceraldehyde 3-phosphate <=> Glycerone phosphate. Reaction R01015 (EJC51_12935), as in step 5 of module M00001.
7) Glycerone phosphate + D-Glyceraldehyde 3-phosphate <=> D-Fructose 1,6-bisphosphate. Reaction R01068 (EJC51_07330, EJC51_26370, EJC51_04575), as in step 4 of module M00001.
8) D-Fructose 1,6-bisphosphate <=> D-Fructose 6-phosphate. D-Fructose 1,6-bisphosphate + H2O <=> D-Fructose 6-phosphate + Orthophosphate (R00762, EC 3.1.3.11). Catalysed by fructose-1,6-bisphosphatase II: glpX (EJC51_31230).

[C5 isoprenoid biosynthesis, non-mevalonate pathway (module M00096, complete in this genome)]
1) D-Glyceraldehyde 3-phosphate + Pyruvate <=> 1-Deoxy-D-xylulose 5-phosphate. Pyruvate + D-Glyceraldehyde 3-phosphate <=> 1-Deoxy-D-xylulose 5-phosphate + CO2 (R05636, EC 2.2.1.7). Catalysed by 1-deoxy-D-xylulose-5-phosphate synthase: dxs (EJC51_35905), dxs (EJC51_39510).
2) 1-Deoxy-D-xylulose 5-phosphate <=> 2-C-Methyl-D-erythritol 4-phosphate. 2-C-Methyl-D-erythritol 4-phosphate + NADP+ <=> 1-Deoxy-D-xylulose 5-phosphate + NADPH + H+ (R05688, EC 1.1.1.267). Catalysed by 1-deoxy-D-xylulose-5-phosphate reductoisomerase: EJC51_34615.
